One subsystem of 1496.2748.PATRIC.KEGGprot.bhi (csbl/cdifficile_diet_interactions), a genome-scale metabolic model of an organism or community that the file does not name: 4 reactions and 4 genes.
The model file names no subsystems; reactions are grouped by the subsystem or pathway that their identifiers have in BiGG, VMH, KEGG or MetaCyc, so a group may be only a fragment of its pathway.
The model names genes by KEGG entries, such as cdc:CD196_0405. These are probably homologs, not this organism's own genes.

- Ornithine <=> D-Ornithine in the cytosol. Ornithine Racemase (EC 5.1.1.10, 5.1.1.12, 5.1.1.9), encoded by cdc:CD196_0405.
- D-Ornithine <=> 2,4-Diaminopentanoate in the cytosol. D-Ornithine 4,5-aminomutase (EC 5.4.3.5), encoded by cdc:CD196_0403 or cdc:CD196_0402.
- 2,4-Diaminopentanoate + H2O + NADP <=> 2-Amino-4-oxopentanoate + NADPH + NH3 + H+ in the cytosol. D-Threo-2,4-Diaminopentanoate:Nadp+ Oxidoreductase(Deaminating) (EC 1.4.1.12), encoded by cdc:CD196_0399.
- H2O + NAD + 2,4-Diaminopentanoate <=> NADH + NH3 + H+ + 2-Amino-4-oxopentanoate in the cytosol. D-threo-2,4-diaminopentanoate:NAD+ oxidoreductase (deaminating) (EC 1.4.1.12), encoded by cdc:CD196_0399.

Subsystem: D-Arginine and D-ornithine metabolism